Cysteine Metabolism in an organism or community that the file does not name
Subsystem of RU47_model (JuanJ092/RU47-modelos), a genome-scale metabolic model of an organism or community that the file does not name. It holds 15 reactions and 32 genes.
The model file names no subsystems; reactions are grouped by the subsystem or pathway that their identifiers have in BiGG, VMH, KEGG or MetaCyc, so a group may be only a fragment of its pathway.

reaction | equation | compartment | EC | gene rule | PMID
Alanyl aminopeptidase (cys-gly) | Cys Gly + H2O → L-Cysteine + Glycine | cytosol | 3.4.11.1, 3.4.11.2, 3.4.11.23, 3.4.13.-, 3.4.13.18 | WP_057716174.1 or WP_090452068.1 or WP_090455018.1 or WP_090457748.1 | -
Cysteine Desulfhydrase | L-Cysteine + H2O → Hydrogen sulfide + Ammonium + Pyruvate | cytosol | 4.4.1.1, 4.4.1.28, 4.4.1.8 | WP_024777145.1 or WP_090452491.1 or WP_090455246.1 | -
Cysteine synthase | O-Acetyl-L-serine + Hydrogen sulfide → Acetate + L-Cysteine + H+ | cytosol | 2.5.1.47, 2.5.1.65 | WP_090453716.1 or WP_090457281.1 or WP_191622271.1 | -
Cysteine transaminase | 2-Oxoglutarate + L-Cysteine → L-Glutamate + Mercaptopyruvate | cytosol | 2.6.1.1, 2.6.1.3 | WP_090453786.1 | -
3-mercaptopyruvate sulfurtransferase | Hydrogen cyanide + Mercaptopyruvate → H+ + Pyruvate + Thiocyanate | cytosol | 2.8.1.2 | - | -
D-cysteine desulfhydrase | D-Cysteine + H2O → Hydrogen sulfide + Ammonium + Pyruvate | cytosol | 4.4.1.15 | WP_090452491.1 or WP_090456691.1 | -
Sulfate adenyltransferase | ATP + GTP + H2O + Sulfate → Adenosine 5'-phosphosulfate + GDP + Phosphate + Diphosphate | cytosol | 2.7.7.4 | WP_256353645.1 | -
Adenylyl-sulfate kinase | Adenosine 5'-phosphosulfate + ATP → ADP + H+ + 3'-Phosphoadenylyl sulfate | cytosol | 2.7.1.25 | WP_057712532.1 or WP_057715276.1 or (WP_008046199.1 and WP_090453099.1) | -
Phosphoadenylyl-sulfate reductase (thioredoxin) | 3'-Phosphoadenylyl sulfate + Reduced thioredoxin → 2 H+ + Adenosine 3',5'-bisphosphate + Sulfite + Oxidized thioredoxin | cytosol | 1.8.4.8 | WP_057713649.1 or WP_090457015.1 or (WP_003206727.1 and WP_057715715.1) or (WP_057715715.1 and WP_090451668.1) or (WP_057715715.1 and WP_090457726.1) | -
3',5'-bisphosphate nucleotidase | H2O + Adenosine 3',5'-bisphosphate → AMP + Phosphate | cytosol | 3.1.3.7, 3.1.3.97 | WP_057712446.1 or WP_090456749.1 | -
Sulfite reductase (NADPH2) | 5 H+ + 3 NADPH + Sulfite → 3 H2O + Hydrogen sulfide + 3 NADP+ | cytosol | 1.8.1.2 | WP_090452891.1 or WP_090455043.1 or (WP_090453056.1 and WP_090455659.1) | -
Phosphoadenylyl-sulfate reductase (glutaredoxin) | Glutaredoxin (reduced) + 3'-Phosphoadenylyl sulfate → Glutaredoxin (oxidized) + 2 H+ + Adenosine 3',5'-bisphosphate + Sulfite | cytosol | 1.8.4.8 | WP_007971318.1 or WP_057713407.1 or WP_057715715.1 or (WP_008047737.1 and WP_057715715.1) | -
Serine O-acetyltransferase | Acetyl-CoA + L-Serine ⇌ O-Acetyl-L-serine + CoA | cytosol | 2.3.1.30 | - | -
O-acetyl-L-serine sulfhydrylase | O-Acetyl-L-serine + Thiosulfate → Acetate + S-Sulfo-L-cysteine | cytosol | 2.5.1.47 | WP_090457281.1 | -
S-sulfo-L-cysteine sulfite lyase | 2 Reduced glutathione + S-Sulfo-L-cysteine → L-Cysteine + Oxidized glutathione + H+ + Sulfite | cytosol | - | - | -

Genes: WP_057712532.1, WP_057715276.1, WP_008046199.1, WP_090453099.1, WP_057716174.1, WP_090452068.1, WP_090455018.1, WP_090457748.1, WP_057712446.1, WP_090456749.1, WP_090452491.1, WP_090456691.1, WP_024777145.1, WP_090455246.1, WP_090453716.1, WP_090457281.1, WP_191622271.1, WP_090453786.1, WP_057713649.1, WP_090457015.1, WP_003206727.1, WP_057715715.1, WP_090451668.1, WP_090457726.1, WP_007971318.1, WP_057713407.1, WP_008047737.1, WP_256353645.1, WP_090452891.1, WP_090455043.1, WP_090453056.1, WP_090455659.1